BU (cumbof/muODE): L-tyrosine biosynthesis III
Organism: an organism or community that the file does not name
3 reactions and 3 genes.

- Chorismate -> Prephenate in the cytosol. Chorismate pyruvatemutase (EC 5.4.99.5), encoded by CP102263_1_155.
- Oxaloacetate + Pretyrosine <-> L-Aspartate + Prephenate in the cytosol. L-arogenate:2-oxoglutarate aminotransferase (EC 2.6.1.1, 2.6.1.57, 2.6.1.27), encoded by CP102263_1_2153 or CP102263_1_382.
- 2-Oxoglutarate + Pretyrosine <-> L-Glutamate + Prephenate in the cytosol. L-arogenate:2-oxoglutarate aminotransferase (EC 2.6.1.79), encoded by CP102263_1_382.